Cardiolipin Biosynthesis CL(8:0/a-15:0/a-17:0/a-17:0) (SMP0543169)

Organism: Bos taurus
Category: Metabolite Pathway / Metabolic
Propagated by homology from SMP0359285

Summary:
Cardiolipin (CL) is an important component of the inner mitochondrial membrane where it constitutes about 20% of the total lipid composition. It is essential for the optimal function of numerous enzymes that are involved in mitochondrial energy metabolism (Wikipedia). Cardiolipin biosynthesis occurs mainly in the mitochondria, but there also exists an alternative synthesis route for CDP-diacylglycerol that takes place in the endoplasmic reticulum. This second route may supplement this pathway. All membrane-localized enzymes are coloured dark green in the image. First, dihydroxyacetone phosphate (or glycerone phosphate) from glycolysis is used by the cytosolic enzyme glycerol-3-phosphate dehydrogenase [NAD(+)] to synthesize sn-glycerol 3-phosphate. Second, the mitochondrial outer membrane enzyme glycerol-3-phosphate acyltransferase esterifies an acyl-group to the sn-1 position of sn-glycerol 3-phosphate to form 1-acyl-sn-glycerol 3-phosphate (lysophosphatidic acid or LPA). Third, the enzyme 1-acyl-sn-glycerol-3-phosphate acyltransferase converts LPA into phosphatidic acid (PA or 1,2-diacyl-sn-glycerol 3-phosphate) by esterifying an acyl-group to the sn-2 position of the glycerol backbone. PA is then transferred to the inner mitochondrial membrane to continue cardiolipin synthesis. Fourth, magnesium-dependent phosphatidate cytidylyltransferase catalyzes the conversion of PA into CDP-diacylglycerol. Fifth, CDP-diacylglycerol--glycerol-3-phosphate 3-phosphatidyltransferase synthesizes phosphatidylglycerophosphate (PGP). Sixth, phosphatidylglycerophosphatase and protein-tyrosine phosphatase dephosphorylates PGP to form phosphatidylglycerol (PG). Last, cardiolipin synthase catalyzes the synthesis of cardiolipin by transferring a phosphatidyl group from a second CDP-diacylglycerol to PG. It requires a divalent metal cation cofactor.

Reactions among these elements:
1. Dihydroxyacetone phosphate + NADH => Glycerol 3-phosphate + NAD; catalysed by Glycerol-3-phosphate dehydrogenase [NAD(+)], cytoplasmic (GPD1)
2. Octanoyl-CoA + Glycerol 3-phosphate => Coenzyme A + LysoPA(8:0/0:0); catalysed by Glycerol-3-phosphate acyltransferase (GNPAT)
3. LysoPA(8:0/0:0) + Anteisopentadecanoyl-CoA => Coenzyme A + PA(8:0/a-15:0); catalysed by 1-Acyl-sn-glycerol-3-phosphate acyltransferase epsilon

Proteins:
Glycerol-3-phosphate dehydrogenase [NAD(+)], cytoplasmic (GPD1, Q5EA88); Glycerol-3-phosphate dehydrogenase [NAD(+)], cytoplasmic (GPD1, Q2HJE6); Phosphatidate cytidylyltransferase 2 (CDS2, A0JNC1); CDP-diacylglycerol--glycerol-3-phosphate 3-phosphatidyltransferase, mitochondrial (PGS1, Q2KJ28); Glycerol-3-phosphate acyltransferase; 1-Acyl-sn-glycerol-3-phosphate acyltransferase epsilon; Phosphatidylglycerophosphatase and protein-tyrosine phosphatase 1; Cardiolipin synthase

Genes in the diagram:
GPAM, AGPAT4, PTPMT1, CRLS1

Metabolites:
Anteisopentadecanoyl-CoA; CDP-DG(a-17:0/a-17:0); Coenzyme A; Cytidine monophosphate; Cytidine triphosphate; Dihydroxyacetone phosphate; Glycerol 3-phosphate; Hydrogen Ion; LysoPA(8:0/0:0); NAD; NADH; Octanoyl-CoA; PA(8:0/a-15:0); PG(16:0/16:0); Phosphate; Pyrophosphate; Water

References:
PMID 16305752, PMID 16276094, PMID 19393038